A KEGG organism pathway
Organism: Helicobacter pylori BM012S (Prokaryotes > Bacteria > Campylobacterota > Helicobacter)
The steps and any description are KEGG's general ones. This genome's genes are matched to them by orthology.

## Reactions
* Hydrogen sulfide => L-Cysteine. O-Acetyl-L-serine + Hydrogen sulfide <=> L-Cysteine + Acetate (R00897, EC 2.5.1.47). Catalysed by cysteine synthase: U064_0451.

This pathway is Sulfur cycle - Helicobacter pylori BM012S.
KEGG pathway hez01320
Class: Pathway map

Sulfur is one of the six most common chemical elements CHNOPS that constitute living organisms. This map shows a biogeochemical cycle of sulfur compounds and how different microorganisms are responsible for chemical transformations under different environments including atmospheric, hydrospheric and lithospheric environments. Details of chemical reactions and responsible enzymes are shown in map00920 for Sulfur metabolism. Here chemical transformations are represented by KEGG modules, including sulfur reduction from elemental sulfur to hydrogen sulfide by sulfur-reducing bacteria and archaea, sulfide oxidation from hydrogen sulfide to elemental sulfur by sulfur-oxidizing phototrophs, sulfur oxidataion from thiosulfate to sulfate by sulfur-oxidizing chemotrophs, dissimilatory sulfate reduction by sulfate-reducing bacteria and archaea, and assimilatory sulfate reduction by both prokaryotes and eukaryotes excluding animals.

## Modules complete in this genome
* Cysteine biosynthesis, serine => cysteine (M00021)
